# Microbial metabolism in diverse environments - Halosimplex rubrum (part 1 of 2)
KEGG pathway hrr01120
Organism: Halosimplex rubrum (Prokaryotes > Archaea > Methanobacteriota > Halosimplex)
The steps and any description are KEGG's general ones. This genome's genes are matched to them by orthology.
Class: Pathway map

F420 biosynthesis, archaea (module M00378, complete in this genome)
(1) 5-Amino-6-(1-D-ribitylamino)uracil <=> 5-Amino-5-(4-hydroxybenzyl)-6-(D-ribitylimino)-5,6-dihydrouracil. 5-Amino-6-(1-D-ribitylamino)uracil + L-Tyrosine + S-Adenosyl-L-methionine <=> 5-Amino-5-(4-hydroxybenzyl)-6-(D-ribitylimino)-5,6-dihydrouracil + Iminoglycine + L-Methionine + 5'-Deoxyadenosine (R12161, EC 2.5.1.147). Catalysed by 5-amino-6-(D-ribitylamino)uracil---L-tyrosine 4-hydroxyphenyl transferase: cofH (HZS55_04965).
(2) 5-Amino-5-(4-hydroxybenzyl)-6-(D-ribitylimino)-5,6-dihydrouracil <=> 7,8-Didemethyl-8-hydroxy-5-deazariboflavin. 5-Amino-5-(4-hydroxybenzyl)-6-(D-ribitylimino)-5,6-dihydrouracil + S-Adenosyl-L-methionine <=> 7,8-Didemethyl-8-hydroxy-5-deazariboflavin + Ammonia + L-Methionine + 5'-Deoxyadenosine (R12162, EC 4.3.1.32). Catalysed by 7,8-didemethyl-8-hydroxy-5-deazariboflavin synthase: cofG (HZS55_07080).
(3) New starting compound: (2S)-2-Phospholactate <=> (2S)-Lactyl-2-diphospho-5'-guanosine. (2S)-2-Phospholactate + GTP <=> (2S)-Lactyl-2-diphospho-5'-guanosine + Diphosphate (R09397, EC 2.7.7.68). Catalysed by 2-phospho-L-lactate/phosphoenolpyruvate guanylyltransferase: cofC (HZS55_07085).
(4) (2S)-Lactyl-2-diphospho-5'-guanosine + 7,8-Didemethyl-8-hydroxy-5-deazariboflavin <=> Coenzyme F420-0. 7,8-Didemethyl-8-hydroxy-5-deazariboflavin + (2S)-Lactyl-2-diphospho-5'-guanosine <=> Coenzyme F420-0 + GMP (R09398, EC 2.7.8.28). Catalysed by LPPG:FO 2-phospho-L-lactate transferase: HZS55_20720.
(5) Coenzyme F420-0 <=> Coenzyme F420-1. Coenzyme F420-0 + GTP + L-Glutamate <=> Coenzyme F420-1 + GDP + Orthophosphate (R09399, EC 6.3.2.31). Catalysed by coenzyme F420-0:L-glutamate ligase / coenzyme F420-1:gamma-L-glutamate ligase: HZS55_02150.
(6) Coenzyme F420-1 <=> Coenzyme F420. Coenzyme F420-1 + GTP + L-Glutamate <=> Coenzyme F420 + GDP + Orthophosphate (R09400, EC 6.3.2.34). Catalysed by coenzyme F420-0:L-glutamate ligase / coenzyme F420-1:gamma-L-glutamate ligase: HZS55_02150.

Semi-phosphorylative Entner-Doudoroff pathway, gluconate => glycerate-3P (module M00308, complete in this genome)
(1) D-Gluconic acid <=> 2-Dehydro-3-deoxy-D-gluconate. D-Gluconic acid <=> 2-Dehydro-3-deoxy-D-gluconate + H2O (R01538, EC 4.2.1.140). Catalysed by gluconate/galactonate dehydratase: HZS55_02730, HZS55_16360.
(2) 2-Dehydro-3-deoxy-D-gluconate <=> 2-Dehydro-3-deoxy-6-phospho-D-gluconate. ATP + 2-Dehydro-3-deoxy-D-gluconate <=> ADP + 2-Dehydro-3-deoxy-6-phospho-D-gluconate (R01541, EC 2.7.1.178). Catalysed by 2-dehydro-3-deoxyglucono/galactono-kinase: HZS55_16470, HZS55_21850.
(3) 2-Dehydro-3-deoxy-6-phospho-D-gluconate <=> D-Glyceraldehyde 3-phosphate + Pyruvate (R05605, EC 4.1.2.14, 4.1.2.55). Catalysed by 2-dehydro-3-deoxy-phosphogluconate/2-dehydro-3-deoxy-6-phosphogalactonate aldolase: HZS55_06870.
(4) D-Glyceraldehyde 3-phosphate <=> 3-Phospho-D-glyceroyl phosphate. D-Glyceraldehyde 3-phosphate + Orthophosphate + NAD+ <=> 3-Phospho-D-glyceroyl phosphate + NADH + H+ (R01061, EC 1.2.1.12, 1.2.1.59). Catalysed by glyceraldehyde 3-phosphate dehydrogenase (phosphorylating): gap (HZS55_21645); glyceraldehyde-3-phosphate dehydrogenase (NAD(P)+) (phosphorylating): HZS55_21670. Alternatively: D-Glyceraldehyde 3-phosphate + Orthophosphate + NADP+ <=> 3-Phospho-D-glyceroyl phosphate + NADPH + H+ (R01063, EC 1.2.1.59). Catalysed by glyceraldehyde-3-phosphate dehydrogenase (NAD(P)+) (phosphorylating): HZS55_21670.
(5) 3-Phospho-D-glyceroyl phosphate <=> 3-Phospho-D-glycerate. ATP + 3-Phospho-D-glycerate <=> ADP + 3-Phospho-D-glyceroyl phosphate (R01512, EC 2.7.2.3). Catalysed by phosphoglycerate kinase: HZS55_21655.

Assimilatory nitrate reduction, nitrate => ammonia (module M00531, complete in this genome)
(1) Nitrate <=> Nitrite. Nitrite + Acceptor + H2O <=> Nitrate + Reduced acceptor (R00798, EC 1.7.99.-). Catalysed by nitrate reductase / nitrite oxidoreductase, alpha subunit: HZS55_10790; nitrate reductase / nitrite oxidoreductase, beta subunit: HZS55_10785; assimilatory nitrate reductase catalytic subunit: HZS55_01885.
(2) Nitrite <=> Ammonia. Ammonia + 2 H2O + 6 Oxidized ferredoxin <=> Nitrite + 6 Reduced ferredoxin + 6 H+ (R00790, EC 1.7.7.1). Catalysed by ferredoxin-nitrite reductase: HZS55_01900, HZS55_04890, HZS55_06930.

CAM (Crassulacean acid metabolism), dark (module M00168, complete in this genome)
(1) Phosphoenolpyruvate + CO2 <=> Oxaloacetate. Orthophosphate + Oxaloacetate <=> H2O + Phosphoenolpyruvate + CO2 (R00345, EC 4.1.1.31). Catalysed by phosphoenolpyruvate carboxylase: ppc (HZS55_16395).
(2) Oxaloacetate <=> (S)-Malate. (S)-Malate + NAD+ <=> Oxaloacetate + NADH + H+ (R00342, EC 1.1.1.37). Catalysed by malate dehydrogenase: HZS55_03700.

Methylaspartate cycle (module M00740, partly present)
(1) Oxaloacetate + Acetyl-CoA <=> Citrate. Citrate + CoA <=> Acetyl-CoA + H2O + Oxaloacetate (R00351, EC 2.3.3.1, 2.3.3.5). Catalysed by citrate synthase: HZS55_10080; 2-methylcitrate synthase: HZS55_03475.
(2) Citrate <=> cis-Aconitate. Citrate <=> cis-Aconitate + H2O (R01325, EC 4.2.1.3). Catalysed by aconitate hydratase A / 2-methylisocitrate dehydratase: HZS55_00435.
(3) cis-Aconitate <=> Isocitrate. Isocitrate <=> cis-Aconitate + H2O (R01900, EC 4.2.1.3). Catalysed by aconitate hydratase A / 2-methylisocitrate dehydratase: HZS55_00435.
(4) Isocitrate <=> Oxalosuccinate. Isocitrate + NADP+ <=> Oxalosuccinate + NADPH + H+ (R01899, EC 1.1.1.42). Catalysed by isocitrate dehydrogenase: icd (HZS55_02380).
(5) Oxalosuccinate <=> 2-Oxoglutarate. Oxalosuccinate <=> 2-Oxoglutarate + CO2 (R00268, EC 1.1.1.42). Catalysed by isocitrate dehydrogenase: icd.
(6) 2-Oxoglutarate <=> L-Glutamate. L-Glutamate + NADP+ + H2O <=> 2-Oxoglutarate + Ammonia + NADPH + H+ (R00248, EC 1.4.1.3). Catalysed by glutamate dehydrogenase (NAD(P)+): HZS55_04675, HZS55_11315, HZS55_11670, HZS55_17715.
(7) L-Glutamate <=> L-threo-3-Methylaspartate. L-threo-3-Methylaspartate <=> L-Glutamate (R00262, EC 5.4.99.1). Catalysed by methylaspartate mutase sigma subunit: HZS55_20005; methylaspartate mutase epsilon subunit: HZS55_20000.
(8) L-threo-3-Methylaspartate <=> Mesaconate. L-threo-3-Methylaspartate <=> Mesaconate + Ammonia (R03696, EC 4.3.1.2). Catalysed by methylaspartate ammonia-lyase: HZS55_19995.
(9) Mesaconate <=> 2-Methylfumaryl-CoA. Succinyl-CoA + Mesaconate <=> Succinate + 2-Methylfumaryl-CoA (R10904, EC 2.8.3.26). Catalysed by succinyl-CoA:mesaconate CoA transferase: HZS55_20010.
(10) 2-Methylfumaryl-CoA <=> L-erythro-3-Methylmalyl-CoA. L-erythro-3-Methylmalyl-CoA <=> 2-Methylfumaryl-CoA + H2O (R05076, EC 4.2.1.148). Catalysed by 2-methylfumaryl-CoA hydratase: HZS55_19990.
(11) L-erythro-3-Methylmalyl-CoA <=> Glyoxylate. Propanoyl-CoA + Glyoxylate <=> L-erythro-3-Methylmalyl-CoA (R00934, EC 4.1.3.24). Catalysed by beta-methylmalyl-CoA/(S)-malyl-CoA lyase: HZS55_19985.
(12) Glyoxylate + Acetyl-CoA <=> L-Malyl-CoA. Reaction R00473. No gene is listed for this step.
(13) L-Malyl-CoA <=> (S)-Malate. Reaction R10612. No gene is listed for this step.
(14) (S)-Malate <=> Oxaloacetate. Reaction R00342 (HZS55_03700), as in step 2 of module M00168.

Reductive citrate cycle (Arnon-Buchanan cycle) (module M00173, partly present)
(1) Acetyl-CoA <=> Pyruvate. 2 Reduced ferredoxin + Acetyl-CoA + CO2 + 2 H+ <=> 2 Oxidized ferredoxin + Pyruvate + CoA (R01196, EC 1.2.7.1, 1.2.7.11). Catalysed by pyruvate ferredoxin oxidoreductase alpha subunit: HZS55_11830; pyruvate ferredoxin oxidoreductase beta subunit: HZS55_11825; 2-oxoglutarate/2-oxoacid ferredoxin oxidoreductase subunit alpha: HZS55_18865; 2-oxoglutarate/2-oxoacid ferredoxin oxidoreductase subunit beta: HZS55_18860.
(2) Pyruvate <=> Phosphoenolpyruvate. ATP + Pyruvate + H2O <=> AMP + Phosphoenolpyruvate + Orthophosphate (R00199, EC 2.7.9.2). Catalysed by pyruvate, water dikinase: ppsA (HZS55_08825).
(3) Phosphoenolpyruvate <=> Oxaloacetate. Reaction R00345 (ppc), as in step 1 of module M00168.
(4) Oxaloacetate <=> (S)-Malate. Reaction R00342 (HZS55_03700), as in step 2 of module M00168.
(5) (S)-Malate <=> Fumarate. (S)-Malate <=> Fumarate + H2O (R01082, EC 4.2.1.2). Catalysed by fumarate hydratase, class II: HZS55_00770.
(6) Fumarate <=> Succinate. Quinone + Succinate <=> Hydroquinone + Fumarate (R02164, EC 1.3.5.1). Catalysed by succinate dehydrogenase flavoprotein subunit: HZS55_17690; succinate dehydrogenase iron-sulfur subunit: HZS55_17685; succinate dehydrogenase cytochrome b subunit: sdhC (HZS55_17675); succinate dehydrogenase membrane anchor subunit: HZS55_17680.
(7) Succinate <=> Succinyl-CoA. ATP + Succinate + CoA <=> ADP + Orthophosphate + Succinyl-CoA (R00405, EC 6.2.1.5). Catalysed by succinyl-CoA synthetase alpha subunit: sucD (HZS55_10020); succinyl-CoA synthetase beta subunit: sucC (HZS55_10025).
(8) Succinyl-CoA <=> 2-Oxoglutarate. 2 Reduced ferredoxin + Succinyl-CoA + CO2 + 2 H+ <=> 2 Oxidized ferredoxin + 2-Oxoglutarate + CoA (R01197, EC 1.2.7.11, 1.2.7.3). Catalysed by 2-oxoglutarate/2-oxoacid ferredoxin oxidoreductase subunit alpha: HZS55_18865; 2-oxoglutarate/2-oxoacid ferredoxin oxidoreductase subunit beta: HZS55_18860.
(9) 2-Oxoglutarate <=> Isocitrate. Isocitrate + NADP+ <=> 2-Oxoglutarate + CO2 + NADPH + H+ (R00267, EC 1.1.1.42). Catalysed by isocitrate dehydrogenase: icd.
(10) Isocitrate <=> cis-Aconitate. Reaction R01900 (HZS55_00435), as in step 3 of module M00740.
(11) cis-Aconitate <=> Citrate. Reaction R01325 (HZS55_00435), as in step 2 of module M00740.
(12) Citrate <=> (3S)-Citryl-CoA. Reaction R01322. No gene is listed for this step.
(13) (3S)-Citryl-CoA <=> Oxaloacetate + Acetyl-CoA. Reaction R00354. No gene is listed for this step.

Dicarboxylate-hydroxybutyrate cycle (module M00374, partly present)
(1) Acetyl-CoA <=> Pyruvate. Reaction R01196 (HZS55_11830, HZS55_11825, HZS55_18865, HZS55_18860), as in step 1 of module M00173.
(2) Pyruvate <=> Phosphoenolpyruvate. Reaction R00199 (ppsA), as in step 2 of module M00173.
(3) Phosphoenolpyruvate <=> Oxaloacetate. Reaction R00345 (ppc), as in step 1 of module M00168.
(4) Oxaloacetate <=> (S)-Malate. Reaction R00342 (HZS55_03700), as in step 2 of module M00168.
(5) (S)-Malate <=> Fumarate. Reaction R01082 (HZS55_00770), as in step 5 of module M00173.
(6) Fumarate <=> Succinate. Reaction R02164 (HZS55_17690, HZS55_17685, sdhC, HZS55_17680), as in step 6 of module M00173.
(7) Succinate <=> Succinyl-CoA. Reaction R00405 (sucD, sucC), as in step 7 of module M00173.
(8) Succinyl-CoA <=> Succinate semialdehyde. Reaction R09280. No gene is listed for this step.
(9) Succinate semialdehyde <=> 4-Hydroxybutanoic acid. Reaction R09281. No gene is listed for this step.
(10) 4-Hydroxybutanoic acid <=> 4-Hydroxybutyryl-CoA. Reaction R09279. No gene is listed for this step.
(11) 4-Hydroxybutyryl-CoA <=> Crotonoyl-CoA. Reaction R10782. No gene is listed for this step.
(12) Crotonoyl-CoA <=> (S)-3-Hydroxybutanoyl-CoA. (S)-3-Hydroxybutanoyl-CoA <=> Crotonoyl-CoA + H2O (R03026, EC 4.2.1.17). Catalysed by enoyl-CoA hydratase / 3-hydroxyacyl-CoA dehydrogenase: HZS55_17640.
(13) (S)-3-Hydroxybutanoyl-CoA <=> Acetoacetyl-CoA. (S)-3-Hydroxybutanoyl-CoA + NAD+ <=> Acetoacetyl-CoA + NADH + H+ (R01975, EC 1.1.1.35). Catalysed by enoyl-CoA hydratase / 3-hydroxyacyl-CoA dehydrogenase: HZS55_17640.
(14) Acetoacetyl-CoA <=> Acetyl-CoA. 2 Acetyl-CoA <=> CoA + Acetoacetyl-CoA (R00238, EC 2.3.1.16, 2.3.1.9). Catalysed by acetyl-CoA C-acetyltransferase: HZS55_09535, HZS55_15585, HZS55_19855; acetyl-CoA acyltransferase: HZS55_21440.

Pentose phosphate pathway, oxidative phase, glucose-6P => ribulose-5P (module M00006, partly present)
(1) beta-D-Glucose 6-phosphate <=> D-Glucono-1,5-lactone 6-phosphate. beta-D-Glucose 6-phosphate + NAD+ <=> D-Glucono-1,5-lactone 6-phosphate + NADH + H+ (R10907, EC 1.1.1.388). Catalysed by NAD+ dependent glucose-6-phosphate dehydrogenase: HZS55_00310, HZS55_21660.
(2) D-Glucono-1,5-lactone 6-phosphate <=> 6-Phospho-D-gluconate. Reaction R02035. No gene is listed for this step.
(3) 6-Phospho-D-gluconate <=> D-Ribulose 5-phosphate. 6-Phospho-D-gluconate + NADP+ <=> D-Ribulose 5-phosphate + CO2 + NADPH + H+ (R01528, EC 1.1.1.44). Catalysed by 6-phosphogluconate dehydrogenase: gnd (HZS55_06615). Alternatively: 6-Phospho-D-gluconate + NAD+ <=> D-Ribulose 5-phosphate + CO2 + NADH + H+ (R10221, EC 1.1.1.343). Catalysed by 6-phosphogluconate dehydrogenase: gnd.

Further reactions
- Acetyl-CoA <=> Malonyl-CoA. ATP + Acetyl-CoA + HCO3- <=> ADP + Orthophosphate + Malonyl-CoA (R00742, EC 6.4.1.2). Catalysed by acetyl-CoA/propionyl-CoA/long-chain acyl-CoA carboxylase, biotin carboxylase, biotin carboxyl carrier protein: HZS55_18735; acetyl-CoA/propionyl-CoA carboxylase carboxyl transferase subunit: HZS55_15595, HZS55_18705; acetyl-CoA/propionyl-CoA carboxylase, PccX subunit: HZS55_15590.
- Propanoyl-CoA <=> (S)-Methylmalonyl-CoA. ATP + Propanoyl-CoA + HCO3- <=> ADP + Orthophosphate + (S)-Methylmalonyl-CoA (R01859, EC 6.4.1.3). Catalysed by acetyl-CoA/propionyl-CoA/long-chain acyl-CoA carboxylase, biotin carboxylase, biotin carboxyl carrier protein: HZS55_18735; acetyl-CoA/propionyl-CoA carboxylase carboxyl transferase subunit: HZS55_15595, HZS55_18705; acetyl-CoA/propionyl-CoA carboxylase, PccX subunit: HZS55_15590.
- (S)-Methylmalonyl-CoA <=> (R)-Methylmalonyl-CoA. (R)-Methylmalonyl-CoA <=> (S)-Methylmalonyl-CoA (R02765, EC 5.1.99.1). Catalysed by methylmalonyl-CoA/ethylmalonyl-CoA epimerase: mce (HZS55_18660).
- (R)-Methylmalonyl-CoA <=> Succinyl-CoA (R00833, EC 5.4.99.2). Catalysed by methylmalonyl-CoA mutase, N-terminal domain: HZS55_11800, HZS55_18670; methylmalonyl-CoA mutase, C-terminal domain: HZS55_09515.
- Catechol <=> 2-Hydroxymuconate semialdehyde. Catechol + Oxygen <=> 2-Hydroxymuconate semialdehyde (R00816, EC 1.13.11.2). Catalysed by catechol 2,3-dioxygenase: HZS55_21220.
- 4-Hydroxy-2-oxopentanoate <=> Pyruvate + Acetaldehyde. Acetaldehyde + Pyruvate <=> 4-Hydroxy-2-oxopentanoate (R00750, EC 4.1.3.39). Catalysed by 4-hydroxy 2-oxovalerate aldolase: HZS55_11540.
- 4-Methylcatechol <=> 2-Hydroxy-5-methyl-cis,cis-muconic semialdehyde. 4-Methylcatechol + Oxygen <=> 2-Hydroxy-5-methyl-cis,cis-muconic semialdehyde (R05295, EC 1.13.11.2). Catalysed by catechol 2,3-dioxygenase: HZS55_21220.
- (R)-3-Hydroxybutanoyl-CoA <=> Crotonoyl-CoA. (R)-3-Hydroxybutanoyl-CoA <=> Crotonoyl-CoA + H2O (R03027, EC 4.2.1.55). Catalysed by 3-hydroxybutyryl-CoA dehydratase: HZS55_01215.
- (2S)-Ethylmalonyl-CoA <=> (2R)-Ethylmalonyl-CoA (R09979, EC 5.1.99.1). Catalysed by methylmalonyl-CoA/ethylmalonyl-CoA epimerase: mce.
- D-Glyceraldehyde 3-phosphate <=> Glycerone phosphate (R01015, EC 5.3.1.1). Catalysed by triosephosphate isomerase (TIM): tpiA (HZS55_15210).
- D-Glyceraldehyde 3-phosphate + Glycerone phosphate <=> D-Fructose 1,6-bisphosphate. D-Fructose 1,6-bisphosphate <=> Glycerone phosphate + D-Glyceraldehyde 3-phosphate (R01068, EC 4.1.2.13). Catalysed by fructose-bisphosphate aldolase, class I: HZS55_09670; fructose-bisphosphate aldolase / 2-amino-3,7-dideoxy-D-threo-hept-6-ulosonate synthase: HZS55_09305.
- D-Fructose 1,6-bisphosphate <=> D-Fructose 6-phosphate. D-Fructose 1,6-bisphosphate + H2O <=> D-Fructose 6-phosphate + Orthophosphate (R00762, EC 3.1.3.11). Catalysed by fructose-1,6-bisphosphatase I: HZS55_09675.
- D-Erythrose 4-phosphate + Glycerone phosphate <=> Sedoheptulose 1,7-bisphosphate. Sedoheptulose 1,7-bisphosphate <=> Glycerone phosphate + D-Erythrose 4-phosphate (R01829, EC 4.1.2.13). Catalysed by fructose-bisphosphate aldolase, class I: HZS55_09670.
- D-Ribose 5-phosphate <=> D-Ribulose 5-phosphate (R01056, EC 5.3.1.6). Catalysed by ribose 5-phosphate isomerase A: rpiA (HZS55_00125).
- 5-Oxopentanoate <=> Glutarate. 5-Oxopentanoate + NAD+ + H2O <=> Glutarate + NADH + H+ (R02401, EC 1.2.1.20). Catalysed by succinate-semialdehyde dehydrogenase / glutarate-semialdehyde dehydrogenase: HZS55_16775, HZS55_18230.
- Glutaryl-CoA <=> Crotonoyl-CoA. Glutaryl-CoA + Electron-transferring flavoprotein <=> Crotonoyl-CoA + Reduced electron-transferring flavoprotein + CO2 (R02488, EC 1.3.8.6). Catalysed by glutaryl-CoA dehydrogenase: HZS55_01930.
- Glycine <=> L-Serine. 5,10-Methylenetetrahydrofolate + Glycine + H2O <=> Tetrahydrofolate + L-Serine (R00945, EC 2.1.2.1). Catalysed by glycine hydroxymethyltransferase: HZS55_18325.
- 2-Phospho-D-glycerate <=> Phosphoenolpyruvate. 2-Phospho-D-glycerate <=> Phosphoenolpyruvate + H2O (R00658, EC 4.2.1.11). Catalysed by enolase 1/2/3: eno (HZS55_19105).
- D-Fructose 6-phosphate <=> alpha-D-Glucose 6-phosphate. alpha-D-Glucose 6-phosphate <=> D-Fructose 6-phosphate (R13199, EC 5.3.1.9). Catalysed by glucose-6-phosphate isomerase: HZS55_05100.
- alpha-D-Glucose 6-phosphate <=> beta-D-Glucose 6-phosphate (R02739, EC 5.3.1.9). Catalysed by glucose-6-phosphate isomerase: HZS55_05100.
- (3S)-3-Hydroxyadipyl-CoA <=> 3-Oxoadipyl-CoA. (3S)-3-Hydroxyadipyl-CoA + NAD+ <=> 3-Oxoadipyl-CoA + NADH + H+ (R06941, EC 1.1.1.157). Catalysed by 3-hydroxybutyryl-CoA dehydrogenase: HZS55_09665, HZS55_18650.
- 3-Oxoadipyl-CoA <=> Succinyl-CoA. Succinyl-CoA + Acetyl-CoA <=> CoA + 3-Oxoadipyl-CoA (R00829, EC 2.3.1.16). Catalysed by acetyl-CoA acyltransferase: HZS55_21440.
- 5-Formyl-5,6,7,8-tetrahydromethanopterin <=> 5,10-Methenyltetrahydromethanopterin. 5,10-Methenyltetrahydromethanopterin + H2O <=> 5-Formyl-5,6,7,8-tetrahydromethanopterin + H+ (R03464, EC 3.5.4.27). Catalysed by methenyltetrahydromethanopterin cyclohydrolase: HZS55_12710.
- 5,10-Methylenetetrahydromethanopterin <=> 5-Methyl-5,6,7,8-tetrahydromethanopterin. 5,10-Methylenetetrahydromethanopterin + Reduced coenzyme F420 <=> 5-Methyl-5,6,7,8-tetrahydromethanopterin + Coenzyme F420 (R04464, EC 1.5.98.2). Catalysed by 5,10-methylenetetrahydromethanopterin reductase: HZS55_02155.
- Acetate <=> Acetyl-CoA. ATP + Acetate + CoA <=> AMP + Diphosphate + Acetyl-CoA (R00235, EC 6.2.1.1). Catalysed by acetyl-CoA synthetase: acs (HZS55_11740), HZS55_11750, HZS55_19740.
- 10-Formyltetrahydrofolate <=> 5,10-Methenyltetrahydrofolate. 5,10-Methenyltetrahydrofolate + H2O <=> 10-Formyltetrahydrofolate + H+ (R01655, EC 3.5.4.9). Catalysed by methylenetetrahydrofolate dehydrogenase (NADP+) / methenyltetrahydrofolate cyclohydrolase: folD (HZS55_17965).
- 5,10-Methenyltetrahydrofolate <=> 5,10-Methylenetetrahydrofolate. 5,10-Methylenetetrahydrofolate + NADP+ <=> 5,10-Methenyltetrahydrofolate + NADPH (R01220, EC 1.5.1.5). Catalysed by methylenetetrahydrofolate dehydrogenase (NADP+) / methenyltetrahydrofolate cyclohydrolase: folD.
- (2R)-O-Phospho-3-sulfolactate <=> (2R)-3-Sulfolactate. (2R)-O-Phospho-3-sulfolactate + H2O <=> (2R)-3-Sulfolactate + Orthophosphate (R05789, EC 3.1.3.71). Catalysed by 2-phosphosulfolactate phosphatase: HZS55_04470.
- (2R)-3-Sulfolactate <=> 3-Sulfopyruvate. (2R)-3-Sulfolactate + NAD+ <=> 3-Sulfopyruvate + NADH + H+ (R07136, EC 1.1.1.37). Catalysed by malate dehydrogenase: HZS55_03700.
- D-Galactonate <=> 2-Dehydro-3-deoxy-D-galactonate. D-Galactonate <=> 2-Dehydro-3-deoxy-D-galactonate + H2O (R03033, EC 4.2.1.140, 4.2.1.6). Catalysed by galactonate dehydratase: dgoD (HZS55_14550), HZS55_21935; gluconate/galactonate dehydratase: HZS55_02730, HZS55_16360.
- L-Aspartate <=> 4-Phospho-L-aspartate. ATP + L-Aspartate <=> ADP + 4-Phospho-L-aspartate (R00480, EC 2.7.2.4). Catalysed by aspartate kinase: HZS55_02450.
- 4-Phospho-L-aspartate <=> L-Aspartate 4-semialdehyde. L-Aspartate 4-semialdehyde + Orthophosphate + NADP+ <=> 4-Phospho-L-aspartate + NADPH + H+ (R02291, EC 1.2.1.11). Catalysed by aspartate-semialdehyde dehydrogenase: asd (HZS55_19475).
- D-Galacturonate <=> D-Tagaturonate (R01983, EC 5.3.1.12). Catalysed by glucuronate isomerase: uxaC (HZS55_16645).
- D-Altronate <=> 2-Dehydro-3-deoxy-D-gluconate. D-Altronate <=> 2-Dehydro-3-deoxy-D-gluconate + H2O (R01540, EC 4.2.1.7). Catalysed by altronate dehydratase small subunit: HZS55_19660; altronate dehydratase large subunit: HZS55_19655, HZS55_19665.
- Oxaloacetate <=> Phosphoenolpyruvate. ATP + Oxaloacetate <=> ADP + Phosphoenolpyruvate + CO2 (R00341, EC 4.1.1.49). Catalysed by phosphoenolpyruvate carboxykinase (ATP): HZS55_18220.
